Gut microbiome atlas model msp_0882c: Transport
Organism: Candidatus Gastranaerophilus phascolarctosicola (metagenomic species pangenome msp_0882c)
135 reactions.
The model file names no subsystems; reactions are grouped by the subsystem or pathway that their identifiers have in BiGG, VMH, KEGG or MetaCyc, so a group may be only a fragment of its pathway.

- Cl- [boundary] <-> Cl- [cytosol]. t_Cl, no gene assigned.
- Sulfate [boundary] <-> Sulfate [cytosol]. t_Sulfate, no gene assigned.
- Cu2+ [boundary] <-> Cu2+ [cytosol]. t_Cu2+, no gene assigned.
- Mg [boundary] <-> Mg [cytosol]. t_Mg, no gene assigned.
- Ca2+ [boundary] <-> Ca2+ [cytosol]. t_Ca2+, no gene assigned.
- NH3 [boundary] <-> NH3 [cytosol]. t_NH3, no gene assigned.
- H2O [boundary] <-> H2O [cytosol]. t_H2O, no gene assigned.
- Biomass [boundary] <-> Biomass [cytosol]. t_Biomass, no gene assigned.
- Butyrate [boundary] <-> Butyrate [cytosol]. t_Butyrate, no gene assigned.
- D-Lactate [boundary] <-> D-Lactate [cytosol]. t_D-Lactate, no gene assigned.
- Ethanol [boundary] <-> Ethanol [cytosol]. t_Ethanol, no gene assigned.
- Formate [boundary] <-> Formate [cytosol]. t_Formate, no gene assigned.
- H2 [boundary] <-> H2 [cytosol]. t_H2, no gene assigned.
- Phosphate [boundary] <-> Phosphate [cytosol]. t_Phosphate, no gene assigned.
- O2 [boundary] <-> O2 [cytosol]. t_O2, no gene assigned.
- D-Glucose [boundary] <-> D-Glucose [cytosol]. t_D-Glucose, no gene assigned.
- CO2 [boundary] <-> CO2 [cytosol]. t_CO2, no gene assigned.
- Acetate [boundary] <-> Acetate [cytosol]. t_Acetate, no gene assigned.
- H2S [boundary] <-> H2S [cytosol]. t_H2S, no gene assigned.
- Fe2+ [boundary] <-> Fe2+ [cytosol]. t_Fe2, no gene assigned.
- fe3 [boundary] <-> fe3 [cytosol]. t_fe3, no gene assigned.
- Acetaldehyde [boundary] <-> Acetaldehyde [cytosol]. t_Acetaldehyde, no gene assigned.
- Adenosine [boundary] <-> Adenosine [cytosol]. t_Adenosine, no gene assigned.
- AMP [boundary] <-> AMP [cytosol]. t_AMP, no gene assigned.
- Amylotriose [boundary] <-> Amylotriose [cytosol]. t_Amylotriose, no gene assigned.
- BIOT [boundary] <-> BIOT [cytosol]. t_BIOT, no gene assigned.
- Cytidine [boundary] <-> Cytidine [cytosol]. t_Cytidine, no gene assigned.
- Cytosine [boundary] <-> Cytosine [cytosol]. t_Cytosine, no gene assigned.
- D-Alanine [boundary] <-> D-Alanine [cytosol]. t_DAlanine, no gene assigned.
- Deoxyadenosine [boundary] <-> Deoxyadenosine [cytosol]. t_Deoxyadenosine, no gene assigned.
- Deoxycytidine [boundary] <-> Deoxycytidine [cytosol]. t_Deoxycytidine, no gene assigned.
- Deoxyguanosine [boundary] <-> Deoxyguanosine [cytosol]. t_Deoxyguanosine, no gene assigned.
- Deoxyinosine [boundary] <-> Deoxyinosine [cytosol]. t_Deoxyinosine, no gene assigned.
- Deoxyuridine [boundary] <-> Deoxyuridine [cytosol]. t_Deoxyuridine, no gene assigned.
- D-Ribose [boundary] <-> D-Ribose [cytosol]. t_DRibose, no gene assigned.
- D-Serine [boundary] <-> D-Serine [cytosol]. t_DSerine, no gene assigned.
- Glycerol [boundary] <-> Glycerol [cytosol]. t_Glycerol, no gene assigned.
- GSH [boundary] <-> GSH [cytosol]. t_GSH, no gene assigned.
- Guanine [boundary] <-> Guanine [cytosol]. t_Guanine, no gene assigned.
- H2S2O3 [boundary] <-> H2S2O3 [cytosol]. t_H2S2O3, no gene assigned.
- Heme [boundary] <-> Heme [cytosol]. t_Heme, no gene assigned.
- Homocysteine [boundary] <-> Homocysteine [cytosol]. t_Homocysteine, no gene assigned.
- HYXN [boundary] <-> HYXN [cytosol]. t_HYXN, no gene assigned.
- Inosine [boundary] <-> Inosine [cytosol]. t_Inosine, no gene assigned.
- LACT [boundary] <-> LACT [cytosol]. t_LACT, no gene assigned.
- L-Alanine [boundary] <-> L-Alanine [cytosol]. t_LAlanine, no gene assigned.
- L-Arginine [boundary] <-> L-Arginine [cytosol]. t_LArginine, no gene assigned.
- L-Asparagine [boundary] <-> L-Asparagine [cytosol]. t_LAsparagine, no gene assigned.
- L-Aspartate [boundary] <-> L-Aspartate [cytosol]. t_LAspartate, no gene assigned.
- L-Cysteine [boundary] <-> L-Cysteine [cytosol]. t_LCysteine, no gene assigned.
- L-Glutamate [boundary] <-> L-Glutamate [cytosol]. t_LGlutamate, no gene assigned.
- L-Glutamine [boundary] <-> L-Glutamine [cytosol]. t_LGlutamine, no gene assigned.
- L-Histidine [boundary] <-> L-Histidine [cytosol]. t_LHistidine, no gene assigned.
- L-Isoleucine [boundary] <-> L-Isoleucine [cytosol]. t_LIsoleucine, no gene assigned.
- L-Leucine [boundary] <-> L-Leucine [cytosol]. t_LLeucine, no gene assigned.
- L-Lysine [boundary] <-> L-Lysine [cytosol]. t_LLysine, no gene assigned.
- L-Methionine [boundary] <-> L-Methionine [cytosol]. t_LMethionine, no gene assigned.
- L-Phenylalanine [boundary] <-> L-Phenylalanine [cytosol]. t_LPhenylalanine, no gene assigned.
- L-Threonine [boundary] <-> L-Threonine [cytosol]. t_LThreonine, no gene assigned.
- L-Tryptophan [boundary] <-> L-Tryptophan [cytosol]. t_LTryptophan, no gene assigned.
- L-Tyrosine [boundary] <-> L-Tyrosine [cytosol]. t_LTyrosine, no gene assigned.
- L-Valine [boundary] <-> L-Valine [cytosol]. t_LValine, no gene assigned.
- Maltose [boundary] <-> Maltose [cytosol]. t_Maltose, no gene assigned.
- Niacin [boundary] <-> Niacin [cytosol]. t_Niacin, no gene assigned.
- Ornithine [boundary] <-> Ornithine [cytosol]. t_Ornithine, no gene assigned.
- PPi [boundary] <-> PPi [cytosol]. t_PPi, no gene assigned.
- XAN [boundary] <-> XAN [cytosol]. t_XAN, no gene assigned.
- 1,3-Propanediol [boundary] <-> 1,3-Propanediol [cytosol]. t_1,3Propanediol, no gene assigned.
- 5'-Deoxyadenosine [boundary] <-> 5'-Deoxyadenosine [cytosol]. t_5Deoxyadenosine, no gene assigned.
- Acetoacetate [boundary] <-> Acetoacetate [cytosol]. t_Acetoacetate, no gene assigned.
- Cys-Gly [boundary] <-> Cys-Gly [cytosol]. t_CysGly, no gene assigned.
- Glycine [boundary] <-> Glycine [cytosol]. t_Glycine, no gene assigned.
- Glycolaldehyde [boundary] <-> Glycolaldehyde [cytosol]. t_Glycolaldehyde, no gene assigned.
- L-Proline [boundary] <-> L-Proline [cytosol]. t_LProline, no gene assigned.
- Maltohexaose [boundary] <-> Maltohexaose [cytosol]. t_Maltohexaose, no gene assigned.
- N-Acetyl-D-glucosamine [boundary] <-> N-Acetyl-D-glucosamine [cytosol]. t_NAcetylDglucosamine, no gene assigned.
- Putrescine [boundary] <-> Putrescine [cytosol]. t_Putrescine, no gene assigned.
- Riboflavin [boundary] <-> Riboflavin [cytosol]. t_Riboflavin, no gene assigned.
- Sorbitol [boundary] <-> Sorbitol [cytosol]. t_Sorbitol, no gene assigned.
- Spermidine [boundary] <-> Spermidine [cytosol]. t_Spermidine, no gene assigned.
- Sucrose [boundary] <-> Sucrose [cytosol]. t_Sucrose, no gene assigned.
- Thiamin [boundary] <-> Thiamin [cytosol]. t_Thiamin, no gene assigned.
- Thymidine [boundary] <-> Thymidine [cytosol]. t_Thymidine, no gene assigned.
- TRHL [boundary] <-> TRHL [cytosol]. t_TRHL, no gene assigned.
- Uracil [boundary] <-> Uracil [cytosol]. t_Uracil, no gene assigned.
- Uridine [boundary] <-> Uridine [cytosol]. t_Uridine, no gene assigned.
- Mn2+ [boundary] <-> Mn2+ [cytosol]. t_Mn2+, no gene assigned.
- Fumarate [boundary] <-> Fumarate [cytosol]. t_Fumarate, no gene assigned.
- Adenine [boundary] <-> Adenine [cytosol]. t_Adenine, no gene assigned.
- Nicotinamide [boundary] <-> Nicotinamide [cytosol]. t_Nicotinamide, no gene assigned.
- 4-Hydroxybenzoate [boundary] <-> 4-Hydroxybenzoate [cytosol]. t_4-Hydroxybenzoate, no gene assigned.
- Co2+ [boundary] <-> Co2+ [cytosol]. t_Co2+, no gene assigned.
- D-Glutamate [boundary] <-> D-Glutamate [cytosol]. t_D-Glutamate, no gene assigned.
- Chorismate [boundary] <-> Chorismate [cytosol]. t_Chorismate, no gene assigned.
- Folate [boundary] <-> Folate [cytosol]. t_Folate, no gene assigned.
- N-Acetyl-D-mannosamine [boundary] <-> N-Acetyl-D-mannosamine [cytosol]. t_N-Acetyl-D-mannosamine, no gene assigned.
- Siroheme [boundary] <-> Siroheme [cytosol]. t_Siroheme, no gene assigned.
- Menaquinone 7 [boundary] <-> Menaquinone 7 [cytosol]. t_Menaquinone 7, no gene assigned.
- NADH [cytosol] + 5 H+ [cytosol] + Menaquinone 7 [cytosol] -> NAD [cytosol] + mql7 [cytosol] + 4 H+ [extracellularC]. NADH dehydrogenase (menaquinone-7 & 4 protons) (EC 1.6.5.3), no gene assigned.
- NADH [cytosol] + 3 H+ [cytosol] + Menaquinone 7 [cytosol] -> NAD [cytosol] + mql7 [cytosol] + 2 H+ [extracellularC]. NADH dehydrogenase (Menaquinone 7 & 2 protons), no gene assigned.
- 2-Demethylmenaquinone 8 [boundary] <-> 2-Demethylmenaquinone 8 [cytosol]. t_2-Demethylmenaquinone 8, no gene assigned.
- NADH [cytosol] + 2-Demethylmenaquinone 8 [cytosol] + H+ [extracellularC] -> NAD [cytosol] + 2-Demethylmenaquinol 8 [cytosol]. NADH dehydrogenase (demethylmenaquinone-8 & 3 protons) (periplasm) (EC 1.6.5.3), no gene assigned.
- NADH [cytosol] + 3.8 H+ [cytosol] + 2-Demethylmenaquinone 8 [cytosol] -> NAD [cytosol] + 2-Demethylmenaquinol 8 [cytosol] + 2.8 H+ [extracellularC]. NADH dehydrogenase (demethylmenaquinone-8 & 2.8 protons) (EC 1.6.5.3), no gene assigned.
- Menaquinone 8 [boundary] <-> Menaquinone 8 [cytosol]. t_Menaquinone 8, no gene assigned.
- NADH [cytosol] + 4 H+ [cytosol] + Menaquinone 8 [cytosol] -> NAD [cytosol] + Menaquinol 8 [cytosol] + 3 H+ [extracellularC]. NADH dehydrogenase (menaquinone-8 & 3 protons) (periplasm) (EC 1.6.5.3), no gene assigned.
- NADH [cytosol] + 3 H+ [cytosol] + Menaquinone 8 [cytosol] -> NAD [cytosol] + Menaquinol 8 [cytosol] + 2 H+ [extracellularC]. NADH dehydrogenase (menaquinone-8 & 2 protons) (EC 1.6.5.3), no gene assigned.
- Ubiquinone-8 [boundary] <-> Ubiquinone-8 [cytosol]. t_Ubiquinone-8, no gene assigned.
- 2-Oxobutyrate [boundary] <-> 2-Oxobutyrate [cytosol]. t_2-Oxobutyrate, no gene assigned.
- 3MOP [boundary] <-> 3MOP [cytosol]. t_3MOP, no gene assigned.
- ABEE [boundary] <-> ABEE [cytosol]. t_ABEE, no gene assigned.
- Neu5Ac [boundary] <-> Neu5Ac [cytosol]. t_Neu5Ac, no gene assigned.
- Glycerol-3-phosphate [boundary] <-> Glycerol-3-phosphate [cytosol]. t_Glycerol-3-phosphate, no gene assigned.
- H+ [boundary] <-> H+ [cytosol]. t_H+, no gene assigned.
- Nicotinamide ribonucleotide [boundary] <-> Nicotinamide ribonucleotide [cytosol]. t_Nicotinamide ribonucleotide, no gene assigned.
- PAN [boundary] <-> PAN [cytosol]. t_PAN, no gene assigned.
- Pyridoxal phosphate [boundary] <-> Pyridoxal phosphate [cytosol]. t_Pyridoxal phosphate, no gene assigned.
- Zn2+ [boundary] <-> Zn2+ [cytosol]. t_Zn2+, no gene assigned.
- 1,2-Diacyl-sn-glycerol dioctadecanoyl [boundary] <-> 1,2-Diacyl-sn-glycerol dioctadecanoyl [cytosol]. t_1,2-Diacyl-sn-glycerol dioctadecanoyl, no gene assigned.
- meso-2,6-Diaminopimelate [boundary] <-> meso-2,6-Diaminopimelate [cytosol]. t_meso-2,6-Diaminopimelate, no gene assigned.
- L-Serine [boundary] <-> L-Serine [cytosol]. t_L-Serine, no gene assigned.
- D-Fructose [boundary] <-> D-Fructose [cytosol]. t_D-Fructose, no gene assigned.
- beta D-Galactose [boundary] <-> beta D-Galactose [cytosol]. t_beta D-Galactose, no gene assigned.
- Starch [boundary] <-> Starch [cytosol]. t_Starch, no gene assigned.
- octanoate [boundary] <-> octanoate [cytosol]. t_octanoate, no gene assigned.
- Amylose [boundary] <-> Amylose [cytosol]. t_Amylose, no gene assigned.
- Isovaleric acid [boundary] <-> Isovaleric acid [cytosol]. t_Isovaleric_acid, no gene assigned.
- Nitrous oxide [boundary] <-> Nitrous oxide [cytosol]. t_Nitrous_oxide, no gene assigned.
- H2O2 [boundary] <-> H2O2 [cytosol]. t_H2O2, no gene assigned.
- NO [boundary] <-> NO [cytosol]. t_Nitric_oxide, no gene assigned.
- NADH [cytosol] + 4 H+ [cytosol] + Ubiquinone-8 [cytosol] -> NAD [cytosol] + Ubiquinol-8 [cytosol] + 3 H+ [extracellularC]. NADH dehydrogenase (ubiquinone-8 & 3 protons) (periplasm) (EC 1.6.5.3), no gene assigned.
- QH2 [cytosol] -> Q [cytosol] + 2 H+ [extracellularC]. NADH:ubiquinone oxidoreductase (EC 1.6.5.3, 1.6.99.3), no gene assigned.
- NADH [cytosol] + 5 H+ [cytosol] + Ubiquinone-8 [cytosol] -> NAD [cytosol] + Ubiquinol-8 [cytosol] + 4 H+ [extracellularC]. NADH dehydrogenase (ubiquinone-8 & 4 protons) (EC 1.6.5.3), no gene assigned.
- NADH [cytosol] + 5 H+ [cytosol] + methylmenaquinone 7 [cytosol] -> NAD [cytosol] + methymenaquinol 7 [cytosol] + 4 H+ [extracellularC]. NADH dehydrogenase (methylmenaquinone-7 & 4 protons) (EC 1.6.5.3), no gene assigned.
- NADH [cytosol] + 4.5 H+ [cytosol] + Ubiquinone-8 [cytosol] -> NAD [cytosol] + Ubiquinol-8 [cytosol] + 3.5 H+ [extracellularC]. NADH dehydrogenase (ubiquinone-8 & 3.5 protons) (EC 1.6.5.3), no gene assigned.
- Sulfite [boundary] <-> Sulfite [cytosol]. t_Sulfite, no gene assigned.